Cardiolipin Biosynthesis CL(20:3(11Z,14Z,17Z)/20:5(5Z,8Z,11Z,14Z,17Z)/18:2(9Z,12Z)/20:4(5Z,8Z,11Z,14Z)) (SMP0251770)

Organism: Homo sapiens
Category: Metabolite Pathway / Metabolic

Summary:
Cardiolipin (CL) is an important component of the inner mitochondrial membrane where it constitutes about 20% of the total lipid composition. It is essential for the optimal function of numerous enzymes that are involved in mitochondrial energy metabolism (Wikipedia). Cardiolipin biosynthesis occurs mainly in the mitochondria, but there also exists an alternative synthesis route for CDP-diacylglycerol that takes place in the endoplasmic reticulum. This second route may supplement this pathway. All membrane-localized enzymes are coloured dark green in the image. First, dihydroxyacetone phosphate (or glycerone phosphate) from glycolysis is used by the cytosolic enzyme glycerol-3-phosphate dehydrogenase [NAD(+)] to synthesize sn-glycerol 3-phosphate. Second, the mitochondrial outer membrane enzyme glycerol-3-phosphate acyltransferase esterifies an acyl-group to the sn-1 position of sn-glycerol 3-phosphate to form 1-acyl-sn-glycerol 3-phosphate (lysophosphatidic acid or LPA). Third, the enzyme 1-acyl-sn-glycerol-3-phosphate acyltransferase converts LPA into phosphatidic acid (PA or 1,2-diacyl-sn-glycerol 3-phosphate) by esterifying an acyl-group to the sn-2 position of the glycerol backbone. PA is then transferred to the inner mitochondrial membrane to continue cardiolipin synthesis. Fourth, magnesium-dependent phosphatidate cytidylyltransferase catalyzes the conversion of PA into CDP-diacylglycerol. Fifth, CDP-diacylglycerol--glycerol-3-phosphate 3-phosphatidyltransferase synthesizes phosphatidylglycerophosphate (PGP). Sixth, phosphatidylglycerophosphatase and protein-tyrosine phosphatase dephosphorylates PGP to form phosphatidylglycerol (PG). Last, cardiolipin synthase catalyzes the synthesis of cardiolipin by transferring a phosphatidyl group from a second CDP-diacylglycerol to PG. It requires a divalent metal cation cofactor.

Proteins:
Glycerol-3-phosphate dehydrogenase [NAD(+)], cytoplasmic (GPD1, P21695); 1-Acyl-sn-glycerol-3-phosphate acyltransferase epsilon (AGPAT5, Q9NUQ2); Phosphatidate cytidylyltransferase 2 (CDS2, O95674); CDP-diacylglycerol--glycerol-3-phosphate 3-phosphatidyltransferase, mitochondrial (PGS1, Q32NB8); Phosphatidylglycerophosphatase and protein-tyrosine phosphatase 1 (PTPMT1, Q8WUK0); Cardiolipin synthase (CRLS1, Q9UJA2); Glycerol-3-phosphate acyltransferase

Genes in the diagram:
GPAM

Metabolites:
CDP-DG(18:2(9Z,12Z)/20:4(5Z,8Z,11Z,14Z)); Coenzyme A; Cytidine monophosphate; Cytidine triphosphate; Dihydroxyacetone phosphate; Eicosapentaenoyl-CoA; Eicosatrienoyl-CoA; Glycerol 3-phosphate; Hydrogen Ion; NAD; NADH; PG(16:0/16:0); Phosphate; Pyrophosphate; Water

Reactions among these elements:
1. Dihydroxyacetone phosphate + NADH => Glycerol 3-phosphate + NAD; catalysed by Glycerol-3-phosphate dehydrogenase [NAD(+)], cytoplasmic (GPD1)

References:
PMID 16678169, PMID 21173190, PMID 22409430, PMID 18238778, PMID 24549054, PMID 7772607, PMID 14702039, PMID 17974005